Cell wall biosynthesis in Staphylococcus aureus B53639
Subsystem of AGORA2 Staphylococcus aureus B53639, a genome-scale metabolic model of Staphylococcus aureus B53639, version 2.01. It holds 71 reactions and 32 genes.

1. CDP-glycerol polyglycerophosphate glycerophosphotransferase
   N-Acetyl-beta-D-mannosaminyl-1,4-N-acetyl-D- glucosaminyldiphosphoundecaprenol + 45 CDPglycerol <-> 45 CMP + 45 H+ + Prenol-45n teichoic acid  (cytosol)
   Genes: unknown gene and U1E_RS06900

2. D-alanine-polyphosphoribitol ligase
   45 D-alanine + 45 ATP + Prenol-45n teichoic acid -> 45 AMP + 45 H2O + 45 Diphosphate + Prenol-45n teichoic acid-alanine substituted  (cytosol)
   Genes: U1E_RS08250 and U1E_RS08245 and U1E_RS08240 and U1E_RS08235

3. Teichoic acid D-alanine substituted export
   Peptidoglycan polymer (n-1 subunits) + Prenol-45n teichoic acid-alanine substituted <-> glycerol teichoic acid (n=45), linked, D-ala substituted + Undecaprenyl phosphate  (cytosol)
   Genes: (U1E_RS06890 or U1E_RS13000) and (U1E_RS12995 or U1E_RS06895)

4. UDP-N-acetylglucosamine:undecaprenylphosphate N-acetylglucosamine -1-phosphate transferase, EC 2.7.8.33
   UDP-N-acetyl-alpha-D-glucosamine(2-) + Undecaprenyl phosphate -> UMP + Undecaprenyl diphospho N-acetyl-glucosamine  (cytosol)
   Genes: U1E_RS07435

5. Minor teichoic acid synthesis (n=30)
   H2O + 30 UDP-N-acetyl-D-galactosamine(2-) + 30 UDPglucose <-> minor teichoic acid (acetylgalactosamine glucose phosphate, n=30) + 30 UDP + 30 UMP  (cytosol)

6. teichuronic acid n=45 unlinked GalNAc-GlcA repeated
   45 UDP-N-acetyl-D-galactosamine(2-) + 45 UDP-D-glucuronate <-> 45 H+ + teichuronic acid (GlcA + GalNac, 45 repeating unit) + 45 UDP + 45 UMP  (cytosol)
   Genes: U1E_RS04395 and unknown genes

7. phospho-N-acetylmuramoyl-pentapeptide-transferase (gamma-glutamate), EC 2.7.8.13
   UDP-N-acetylmuramoyl-L-alanyl-gamma-D-glutamyl-L-lysyl-D-alanyl-D-alanine + Undecaprenyl phosphate -> Undecaprenyl-diphospho-N-acetylmuramoyl-L-alanyl-gamma-D-glutamyl-L-lysyl-D-alanyl-D-alanine + UMP  (cytosol)
   Genes: U1E_RS09465

8. UDP-N-acetylglucosamine-N-acetylmuramyl-(pentapeptide)pyrophosphoryl-undecaprenol N-acetylglucosamine transferase, EC 2.4.1.227
   Undecaprenyl-diphospho-N-acetylmuramoyl-L-alanyl-gamma-D-glutamyl-L-lysyl-D-alanyl-D-alanine + UDP-N-acetyl-alpha-D-glucosamine(2-) -> H+ + Undecaprenyl-diphospho-N-acetylmuramoyl-(N-acetylglucosamine)-L-alanyl-gamma-D-glutamyl-L-lysyl-D-alanyl-D-alanine + UDP  (cytosol)
   Genes: U1E_RS10635

9. glutamine synthetase (uaaGgla), EC 6.3.1.2
   ATP + Ammonium + Undecaprenyl-diphospho-N-acetylmuramoyl-(N-acetylglucosamine)-L-alanyl-gamma-D-glutamyl-L-lysyl-D-alanyl-D-alanine -> ADP + H+ + phosphate + Undecaprenyl-diphospho-N-acetylmuramoyl-(N-acetylglucosamine)-L-alanyl-D-isoglutaminyl-L-lysyl-D-alanyl-D-alanine  (cytosol)
   Genes: U1E_RS10095

10. phospho-N-acetylmuramoyl-pentapeptide-transferase (meso-2,6-diaminopimelate), EC 2.7.8.13
   Undecaprenyl phosphate + UDP-N-acetylmuramoyl-L-alanyl-D-glutamyl-meso-2,6-diaminopimeloyl-D-alanyl-D-alanine -> Undecaprenyl-diphospho-N-acetylmuramoyl-L-alanyl-D-glutamyl-meso-2,6-diaminopimeloyl-D-alanyl-D-alanine + UMP  (cytosol)
   Genes: U1E_RS09465

11. UDP-N-acetylglucosamine-N-acetylmuramyl-(pentapeptide)pyrophosphoryl-undecaprenol N-acetylglucosamine transferase, EC 2.4.1.227
   UDP-N-acetyl-alpha-D-glucosamine(2-) + Undecaprenyl-diphospho-N-acetylmuramoyl-L-alanyl-D-glutamyl-meso-2,6-diaminopimeloyl-D-alanyl-D-alanine -> H+ + Undecaprenyl-diphospho-N-acetylmuramoyl-(N-acetylglucosamine)-L-ala-D-glu-meso-2,6-diaminopimeloyl-D-ala-D-ala + UDP  (cytosol)
   Genes: U1E_RS10635

12. glutamine synthetase (uaagmda), EC 6.3.1.2
   ATP + Ammonium + Undecaprenyl-diphospho-N-acetylmuramoyl-(N-acetylglucosamine)-L-ala-D-glu-meso-2,6-diaminopimeloyl-D-ala-D-ala -> ADP + H+ + phosphate + Undecaprenyl-diphospho-N-acetylmuramoyl-(N-acetylglucosamine)-L-alanyl-D-glutaminyl-meso-2,6-diaminopimeloyl-D-alanyl-D-alanine  (cytosol)
   Genes: U1E_RS10095

13. Peptidoglycan subunit synthesis
   Peptidoglycan polymer (n-1 subunits) + H+ + Undecaprenyl-diphospho-N-acetylmuramoyl-(N-acetylglucosamine)-L-ala-D-glu-meso-2,6-diaminopimeloyl-D-ala-D-ala -> Peptidoglycan polymer (n subunits) + CO2 + Undecaprenyl diphosphate  (cytosol)
   Genes: U1E_RS10785 or U1E_RS12135

14. undecaprenyl-diphosphatase, EC 3.6.1.27
   H2O + Undecaprenyl diphosphate -> H+ + phosphate + Undecaprenyl phosphate  (cytosol)
   Genes: U1E_RS07120

15. Teichoic acid glucose substituted export
   Peptidoglycan polymer (n-1 subunits) + Prenol-45n teichoic acid-glucose substituted <-> glycerol teichoic acid (n=45), linked, glucose substituted + Undecaprenyl phosphate  (cytosol)
   Genes: (U1E_RS12995 or U1E_RS06895) and (U1E_RS13000 or U1E_RS06890)

16. Teichoic acid unsubstituted export
   Peptidoglycan polymer (n-1 subunits) + Prenol-45n teichoic acid <-> glycerol teichoic acid (n=45), linked, unsubstituted + Undecaprenyl phosphate  (cytosol)
   Genes: (U1E_RS06890 or U1E_RS13000) and (U1E_RS12995 or U1E_RS06895)

17. Polyglycerol-phosphate alpha-glucosyltransferase
   Prenol-45n teichoic acid + 45 UDPglucose <-> 45 H+ + Prenol-45n teichoic acid-glucose substituted + 45 UDP  (cytosol)
   Genes: U1E_RS17790 or U1E_RS06535 or U1E_RS06540

18. glucosamine-1-phosphate N-acetyltransferase, EC 2.3.1.157
   Acetyl-CoA + D-Glucosamine 1-phosphate -> N-Acetyl-D-glucosamine 1-phosphate + CoA + H+  (cytosol)
   Genes: 1157036.3.416_5_4.peg

19. glutamine synthetase (uaaAgld), EC 6.3.1.2
   ATP + Ammonium + Undecaprenyl-diphospho-N-acetylmuramoyl-(N-acetylglucosamine)-L-alanyl-D-glutamyl-L-lysyl-D-alanyl-D-alanine -> ADP + H+ + phosphate + Undecaprenyl-diphospho-N-acetylmuramoyl-(N-acetylglucosamine)-L-alanyl-D-glutaminyl-L-lysyl-D-alanyl-D-alanine  (cytosol)
   Genes: U1E_RS10095

20. Hexadecanoyl(palmitoyl)-glycerol-3-phosphate O-acyltransferase
   Glycerol 3-phosphate + fa6coa,Iso-C16:0 CoA Isohexadecanoyl-CoA <-> 1-hexadecanoyl-sn-glycerol 3-phosphate + CoA  (cytosol)
   Genes: U1E_RS10320 and U1E_RS09695

21. isoheptadecanoyl-UDP-glucosyltransferase (monoglucosyl)
   1,2-Diisoheptadecanoyl-sn-glycerol + UDPglucose <-> H+ + Monoglucosyl-1,2 diisoheptadecanoylglycerol + UDP  (cytosol)
   Genes: U1E_RS08650

22. isoheptadecanoyl-UDP-glucosyltransferase (diglucosyl)
   Monoglucosyl-1,2 diisoheptadecanoylglycerol + UDPglucose <-> Diglucosyl-1,2 diisoheptadecanoylglycerol + H+ + UDP  (cytosol)
   Genes: U1E_RS08650

23. isopentadecanoyl-UDP-glucosyltransferase (monoglucosyl)
   1,2-Diisopentadecanoyl-sn-glycerol + UDPglucose <-> H+ + Monoglucosyl-1,2 diisopentadecanoylglycerol + UDP  (cytosol)
   Genes: U1E_RS08650

24. isopentadecanoyl-UDP-glucosyltransferase (diglucosyl)
   Monoglucosyl-1,2 diisopentadecanoylglycerol + UDPglucose <-> Diglucosyl-1,2 diisopentadecanoylglycerol + H+ + UDP  (cytosol)
   Genes: U1E_RS08650

25. isotetradecanoyl-UDP-glucosyltransferase (monoglucosyl)
   1,2-Diisotetradecanoyl-sn-glycerol + UDPglucose <-> H+ + Monoglucosyl-1,2 diisotetradecanoylglycerol + UDP  (cytosol)
   Genes: U1E_RS08650

26. isotetradecanoyl-UDP-glucosyltransferase (diglucosyl)
   Monoglucosyl-1,2 diisotetradecanoylglycerol + UDPglucose <-> Diglucosyl-1,2 diisotetradecanoylglycerol + H+ + UDP  (cytosol)
   Genes: U1E_RS08650

27. isohexadecanoyl-UDP-glucosyltransferase (monoglucosyl)
   1,2-Diisohexadecanoyl-sn-glycerol + UDPglucose <-> H+ + Monoglucosyl-1,2 diisohexadecanoylglycerol + UDP  (cytosol)
   Genes: U1E_RS08650

28. isohexadecanoyl-UDP-glucosyltransferase (diglucosyl)
   Monoglucosyl-1,2 diisohexadecanoylglycerol + UDPglucose <-> Diglucosyl-1,2 diisohexadecanoylglycerol + H+ + UDP  (cytosol)
   Genes: U1E_RS08650

29. Myristoyl-UDP-glucosyltransferase monoglucosyl
   1,2-Diacyl-sn-glycerol (ditetradecanoyl, n-C14:0) + UDPglucose <-> H+ + Monoglucosyl-1,2 dimyristoylglycerol + UDP  (cytosol)
   Genes: U1E_RS08650

30. Myristoyl-UDP-glucosyltransferase diglucosyl
   Monoglucosyl-1,2 dimyristoylglycerol + UDPglucose <-> Diglucosyl-1,2 dimyristoylglycerol + H+ + UDP  (cytosol)
   Genes: U1E_RS08650

31. phosphoglucosamine mutase, EC 5.4.2.10
   D-Glucosamine 1-phosphate <-> D-Glucosamine 6-phosphate  (cytosol)
   Genes: 1157036.3.2081_3.peg or 1157036.3.2413_3.peg

32. Palmitoyl-UDP-glucosyltransferase monoglucosyl
   1,2-Diacyl-sn-glycerol (dihexadecanoyl, n-C16:0) + UDPglucose <-> H+ + Monoglucosyl-1,2 dipalmitoylglycerol + UDP  (cytosol)
   Genes: U1E_RS08650

33. Palmitoyl-UDP-glucosyltransferase diglucosyl
   Monoglucosyl-1,2 dipalmitoylglycerol + UDPglucose <-> Diglucosyl-1,2 dipalmitoylglycerol + H+ + UDP  (cytosol)
   Genes: U1E_RS08650

34. Stearoyl-glycerol-3-phosphate O-acyltransferase
   Glycerol 3-phosphate + Stearoyl-CoA (n-C18:0CoA) -> 1-octadecanoyl-sn-glycerol 3-phosphate + CoA  (cytosol)
   Genes: U1E_RS10320 and U1E_RS09695

35. Stearoyl-UDP-glucosyltransferase monoglucosyl
   1,2-Diacyl-sn-glycerol (dioctadecanoyl, n-C18:0) + UDPglucose -> H+ + Monoglucosyl-1,2 distearoylglycerol + UDP  (cytosol)
   Genes: U1E_RS08650

36. Stearoyl-UDP-glucosyltransferase diglucosyl
   Monoglucosyl-1,2 distearoylglycerol + UDPglucose -> Diglucosyl-1,2 distearoylglycerol + H+ + UDP  (cytosol)
   Genes: U1E_RS08650

37. Tetradecanoyl-CoA(myristoyl)-glycerol-3-phosphate O-acyltransferase
   Glycerol 3-phosphate + Tetradecanoyl-CoA (n-C14:0CoA) <-> 1-tetradecanoyl-sn-glycerol 3-phosphate + CoA  (cytosol)
   Genes: U1E_RS09695 and U1E_RS10320

38. Myristoyl-lipoteichoic acid synthesis n=24 linked glucose substituted
   Myristoyllipoteichoic acid (n=24), linked, unsubstituted + 24 UDPglucose <-> 24 H+ + Myristoyllipoteichoic acid (n=24), linked, glucose substituted + 24 UDP  (cytosol)
   Genes: U1E_RS17790 or U1E_RS06540 or U1E_RS06535

39. Palmitoyl-lipoteichoic acid synthesis n=24 linked glucose substituted
   Palmitoyllipoteichoic acid (n=24), linked, unsubstituted + 24 UDPglucose <-> 24 H+ + Palmitoyllipoteichoic acid (n=24), linked, glucose substituted + 24 UDP  (cytosol)
   Genes: U1E_RS17790 or U1E_RS06535 or U1E_RS06540

40. Stearoyl-lipoteichoic acsd synthesis n=24 linked glucose substituted
   Stearoyllipoteichoic acid (n=24), linked, unsubstituted + 24 UDPglucose <-> 24 H+ + Stearoyllipoteichoic acid (n=24), linked, glucose substituted + 24 UDP  (cytosol)
   Genes: U1E_RS17790 or U1E_RS06535 or U1E_RS06540

41. Anteisopentadecanoyl-lipoteichoic acid synthesis n=24 linked glucose substituted
   Anteisopentadecanoyllipoteichoic acid (n=24), linked, unsubstituted + 24 UDPglucose <-> Anteisopentadecanoyllipoteichoic acid (n=24), linked, glucose substituted + 24 H+ + 24 UDP  (cytosol)
   Genes: U1E_RS06535 or U1E_RS06540 or U1E_RS17790

42. Anteisoheptadecanoyl-lipoteichoic acid synthesis n=24 linked glucose substituted
   Anteisoheptadecanoyllipoteichoic acid (n=24), linked, unsubstituted + 24 UDPglucose <-> Anteisoheptadecanoyllipoteichoic acid (n=24), linked, glucose substituted + 24 H+ + 24 UDP  (cytosol)
   Genes: U1E_RS06535 or U1E_RS06540 or U1E_RS17790

43. Isotetradecanoyl-lipoteichoic acid synthesis n=24 linked glucose substituted
   Isotetradecanoyllipoteichoic acid (n=24), linked, unsubstituted + 24 UDPglucose <-> 24 H+ + Isotetradecanoyllipoteichoic acid (n=24), linked, glucose substituted + 24 UDP  (cytosol)
   Genes: U1E_RS17790 or U1E_RS06540 or U1E_RS06535

44. Isopentadecanoyl-lipoteichoic acid synthesis n=24 linked glucose substituted
   Isopentadecanoyllipoteichoic acid (n=24), linked, unsubstituted + 24 UDPglucose <-> 24 H+ + Isopentadecanoyllipoteichoic acid (n=24), linked, glucose substituted + 24 UDP  (cytosol)
   Genes: U1E_RS06535 or U1E_RS06540 or U1E_RS17790

45. Isohexadecanoyl-lipoteichoic acid synthesis n=24 linked glucose substituted
   Isohexadecanoyllipoteichoic acid (n=24), linked, unsubstituted + 24 UDPglucose <-> 24 H+ + Isohexadecanoyllipoteichoic acid (n=24), linked, glucose substituted + 24 UDP  (cytosol)
   Genes: U1E_RS06540 or U1E_RS06535 or U1E_RS17790

46. Isoheptadecanoyl-lipoteichoic acid synthesis n=24 linked glucose substituted
   Isoheptadecanoyllipoteichoic acid (n=24), linked, unsubstituted + 24 UDPglucose <-> 24 H+ + Isoheptadecanoyllipoteichoic acid (n=24), linked, glucose substituted + 24 UDP  (cytosol)
   Genes: U1E_RS06540 or U1E_RS06535 or U1E_RS17790

47. Myristoyl-lipoteichoic acid synthesis n=24 unlinked D-alanine substituted
   24 D-alanine + 24 ATP + Myristoyllipoteichoic acid (n=24), linked, unsubstituted -> 24 AMP + 24 H2O + Myristoyllipoteichoic acid (n=24), linked, D-alanine substituted + 24 Diphosphate  (cytosol)
   Genes: U1E_RS08250

48. Palmitoyl-lipoteichoic acid synthesis n=24 unlinked D-alanine substituted
   24 D-alanine + 24 ATP + Palmitoyllipoteichoic acid (n=24), linked, unsubstituted -> 24 AMP + 24 H2O + Palmitoyllipoteichoic acid (n=24), linked, D-alanine substituted + 24 Diphosphate  (cytosol)
   Genes: U1E_RS08250

49. Stearoyl-lipoteichoic acid synthesis n=24 unlinked D-alanine substituted
   24 D-alanine + 24 ATP + Stearoyllipoteichoic acid (n=24), linked, unsubstituted -> 24 AMP + 24 H2O + 24 Diphosphate + Stearoyllipoteichoic acid (n=24), linked, D-alanine substituted  (cytosol)
   Genes: U1E_RS08250

50. Anteisopentadecanoyl-lipoteichoic acid synthesis n=24 unlinked D-alanine substituted
   Anteisopentadecanoyllipoteichoic acid (n=24), linked, unsubstituted + 24 D-alanine + 24 ATP -> Anteisopentadecanoyllipoteichoic acid (n=24), linked, D-alanine substituted + 24 AMP + 24 H2O + 24 Diphosphate  (cytosol)
   Genes: U1E_RS08250

51. Anteisoheptadecanoyl-lipoteichoic acid synthesis n=24 unlinked D-alanine substituted
   Anteisoheptadecanoyllipoteichoic acid (n=24), linked, unsubstituted + 24 D-alanine + 24 ATP -> Anteisoheptadecanoyllipoteichoic acid (n=24), linked, D-alanine substituted + 24 AMP + 24 H2O + 24 Diphosphate  (cytosol)
   Genes: U1E_RS08250

52. Isotetradecanoyl-lipoteichoic acid synthesis n=24 unlinked D-alanine substituted
   24 D-alanine + 24 ATP + Isotetradecanoyllipoteichoic acid (n=24), linked, unsubstituted -> 24 AMP + 24 H2O + Isotetradecanoyllipoteichoic acid (n=24), linked, D-alanine substituted + 24 Diphosphate  (cytosol)
   Genes: U1E_RS08250

53. Isopentadecanoyl-lipoteichoic acid synthesis n=24 unlinked D-alanine substituted
   24 D-alanine + 24 ATP + Isopentadecanoyllipoteichoic acid (n=24), linked, unsubstituted -> 24 AMP + 24 H2O + Isopentadecanoyllipoteichoic acid (n=24), linked, D-alanine substituted + 24 Diphosphate  (cytosol)
   Genes: U1E_RS08250

54. Isohexadecanoyl-lipoteichoic acid synthesis n=24 unlinked D-alanine substituted
   24 D-alanine + 24 ATP + Isohexadecanoyllipoteichoic acid (n=24), linked, unsubstituted -> 24 AMP + 24 H2O + Isohexadecanoyllipoteichoic acid (n=24), linked, D-alanine substituted + 24 Diphosphate  (cytosol)
   Genes: U1E_RS08250

55. Isoheptadecanoyl-lipoteichoic acid synthesis n=24 unlinked D-alanine substituted
   24 D-alanine + 24 ATP + Isoheptadecanoyllipoteichoic acid (n=24), linked, unsubstituted -> 24 AMP + 24 H2O + Isoheptadecanoyllipoteichoic acid (n=24), linked, D-alanine substituted + 24 Diphosphate  (cytosol)
   Genes: U1E_RS08250

56. myristoyl-lipoteichoic acid synthesis (n=24), linked, N-acetylglucosamine substituted, EC 2.7.8.-
   Myristoyllipoteichoic acid (n=24), linked, unsubstituted + 24 UDP-N-acetyl-alpha-D-glucosamine(2-) <-> 24 H+ + Myristoyllipoteichoic acid (n=24), linked, N-acetyl-D-glucosamine + 24 UDP  (cytosol)
   Genes: U1E_RS07435

57. palmitoyl-lipoteichoic acid synthesis (n=24), linked, N-acetylglucosamine substituted, EC 2.7.8.-
   Palmitoyllipoteichoic acid (n=24), linked, unsubstituted + 24 UDP-N-acetyl-alpha-D-glucosamine(2-) <-> 24 H+ + Palmitoyllipoteichoic acid (n=24), linked, N-acetyl-D-glucosamine + 24 UDP  (cytosol)
   Genes: U1E_RS07435

58. stearoyl-lipoteichoic acid synthesis (n=24), linked, N-acetylglucosamine substituted, EC 2.7.8.-
   Stearoyllipoteichoic acid (n=24), linked, unsubstituted + 24 UDP-N-acetyl-alpha-D-glucosamine(2-) <-> 24 H+ + Stearoyllipoteichoic acid (n=24), linked, N-acetyl-D-glucosamine + 24 UDP  (cytosol)
   Genes: U1E_RS07435

59. anteisopentadecanoyl-lipoteichoic acid synthesis (n=24), linked, N-acetylglucosamine substituted, EC 2.7.8.-
   Anteisopentadecanoyllipoteichoic acid (n=24), linked, unsubstituted + 24 UDP-N-acetyl-alpha-D-glucosamine(2-) <-> Anteisopentadecanoyllipoteichoic acid (n=24), linked, N-acetyl-D-glucosamine + 24 H+ + 24 UDP  (cytosol)
   Genes: U1E_RS07435

60. anteisoheptadecanoyl-lipoteichoic acid synthesis (n=24), linked, N-acetylglucosamine substituted, EC 2.7.8.-
   Anteisoheptadecanoyllipoteichoic acid (n=24), linked, unsubstituted + 24 UDP-N-acetyl-alpha-D-glucosamine(2-) <-> Anteisoheptadecanoyllipoteichoic acid (n=24), linked, N-acetyl-D-glucosamine + 24 H+ + 24 UDP  (cytosol)
   Genes: U1E_RS07435

61. isotetradecanoyl-lipoteichoic acid synthesis (n=24), linked, N-acetylglucosamine substituted, EC 2.7.8.-
   Isotetradecanoyllipoteichoic acid (n=24), linked, unsubstituted + 24 UDP-N-acetyl-alpha-D-glucosamine(2-) <-> 24 H+ + Isotetradecanoyllipoteichoic acid (n=24), linked, N-acetyl-D-glucosamine + 24 UDP  (cytosol)
   Genes: U1E_RS07435

62. isopentadecanoyl-lipoteichoic acid synthesis (n=24), linked, N-acetylglucosamine substituted, EC 2.7.8.-
   Isopentadecanoyllipoteichoic acid (n=24), linked, unsubstituted + 24 UDP-N-acetyl-alpha-D-glucosamine(2-) <-> 24 H+ + Isopentadecanoyllipoteichoic acid (n=24), linked, N-acetyl-D-glucosamine + 24 UDP  (cytosol)
   Genes: U1E_RS07435

63. isohexadecanoyl-lipoteichoic acid synthesis (n=24), linked, N-acetylglucosamine substituted, EC 2.7.8.-
   Isohexadecanoyllipoteichoic acid (n=24), linked, unsubstituted + 24 UDP-N-acetyl-alpha-D-glucosamine(2-) <-> 24 H+ + Isohexadecanoyllipoteichoic acid (n=24), linked, N-acetyl-D-glucosamine + 24 UDP  (cytosol)
   Genes: U1E_RS07435

64. isoheptadecanoyl-lipoteichoic acid synthesis (n=24), linked, N-acetylglucosamine substituted, EC 2.7.8.-
   Isoheptadecanoyllipoteichoic acid (n=24), linked, unsubstituted + 24 UDP-N-acetyl-alpha-D-glucosamine(2-) <-> 24 H+ + Isoheptadecanoyllipoteichoic acid (n=24), linked, N-acetyl-D-glucosamine + 24 UDP  (cytosol)
   Genes: U1E_RS07435

65. UDP-N-acetylenolpyruvoylglucosamine reductase, EC 1.1.1.158
   H+ + NADPH + UDP-N-acetyl-3-O-(1-carboxyvinyl)-D-glucosamine -> NADP+ + UDP-N-acetylmuramate  (cytosol)
   Genes: U1E_RS07390

66. UDP-N-acetylmuramoyl-L-alanine synthetase, EC 6.3.2.8
   L-alanine + ATP + UDP-N-acetylmuramate -> ADP + H+ + phosphate + UDP-N-acetylmuramoyl-L-alanine  (cytosol)
   Genes: U1E_RS12185

67. UDP-N-acetylmuramoyl-L-alanyl-D-glutamate synthetase, EC 6.3.2.9
   ATP + D-Glutamate + UDP-N-acetylmuramoyl-L-alanine -> ADP + H+ + phosphate + UDP-N-acetylmuramoyl-L-alanyl-D-glutamate  (cytosol)
   Genes: U1E_RS09470

68. UDP-N-acetylmuramoyl-L-alanyl-D-glutamyl-meso-2,6-diaminopimelate synthetase, EC 6.3.2.13
   meso-2,6-Diaminoheptanedioate + ATP + UDP-N-acetylmuramoyl-L-alanyl-D-glutamate -> ADP + H+ + phosphate + UDP-N-acetylmuramoyl-L-alanyl-D-gamma-glutamyl-meso-2,6-diaminopimelate  (cytosol)

69. UDP-N-acetylmuramoyl-L-alanyl-D-glutamyl-meso-2,6-diaminopimeloyl-D-alanyl-D-alanine synthetase, EC 6.3.2.15
   D-Alanyl-D-alanine + ATP + UDP-N-acetylmuramoyl-L-alanyl-D-gamma-glutamyl-meso-2,6-diaminopimelate -> ADP + H+ + phosphate + UDP-N-acetylmuramoyl-L-alanyl-D-glutamyl-meso-2,6-diaminopimeloyl-D-alanyl-D-alanine  (cytosol)

70. Undecaprenyl diphosphate synthase, EC 2.5.1.31
   Farnesyl diphosphate + 8 Isopentenyl diphosphate -> 8 Diphosphate + Undecaprenyl diphosphate  (cytosol)
   Genes: U1E_RS09855

71. URFGTT, EC 2.1.1.-
   2-Octaprenyl-6-methoxy-1,4-benzoquinone + S-Adenosyl-L-methionine -> 2-Octaprenyl-3-methyl-6-methoxy-1,4-benzoquinone + S-Adenosyl-L-homocysteine + H+  (cytosol)
   Genes: 1157036.3.1374_13.peg or 1157036.3.208_13.peg

Genes: U1E_RS07435, U1E_RS08250, U1E_RS08245, U1E_RS08240, U1E_RS08235, U1E_RS06900, 1157036.3.416_5_4.peg, U1E_RS10095, U1E_RS10320, U1E_RS09695, U1E_RS08650, U1E_RS09465, U1E_RS10785, U1E_RS12135, 1157036.3.2081_3.peg, 1157036.3.2413_3.peg, U1E_RS17790, U1E_RS06535, U1E_RS06540, U1E_RS06890, U1E_RS13000, U1E_RS12995, U1E_RS06895, U1E_RS04395, U1E_RS10635, U1E_RS09470, U1E_RS12185, U1E_RS07390, U1E_RS07120, U1E_RS09855, 1157036.3.1374_13.peg, 1157036.3.208_13.peg